One subsystem of blankName (saracardoso/Metabolic_Models), a genome-scale metabolic model of Homo sapiens: 104 reactions and 138 genes.

1. MAR03998, EC 3.6.1.5, 3.6.1.6
   ADP + H2O => AMP + H+ + Pi  (cytosol)
   Genes: ENTPD2 or ENTPD1 or ENTPD3 or CANT1 or ENTPD5 or ENTPD8 or ENTPD4 or ENTPD6
   Evidence: PMID 11278936
   Rhea 61437, 61436; KEGG R00122; MetaNetX MNXR96129 Closed in the default model.

2. MAR04000, EC 4.6.1.1, 4.6.1.2
   ATP => cAMP + PPi  (cytosol)
   Genes: (GUCY1B1 and GUCY1A1) or GUCY2C or ADCY2 or GUCY2F or ADCY7 or ADCY4 or GUCY2D or ADCY3 or ADCY10 or GUCY1A2 or ADCY8 or NPR2 or ADCY9 or ADCY1 or NPR1 or ADCY5 or ADCY6
   Evidence: PMID 10966920, 15659711
   KEGG R00089; MetaNetX MNXR95444

3. MAR04014, EC 3.1.4.17
   cAMP + H2O => AMP + H+  (cytosol)
   Genes: PDE4A or PDE8A or PDE6C or PDE4C or PDE10A or PDE8B or PDE4D or PDE1A or PDE1B or PDE11A or PDE6A or PDE6B or IL18BP or PDE5A or PDE6H or PDE3B or PDE1C or PDE6D or PDE9A or PDE7B or PDE3A or PDE4B or PDE6G or PDE2A or PDE7A
   Evidence: PMID 10441464, 11368177, 14604994, 17324123, 3007144
   KEGG R00191; MetaNetX MNXR95886 Closed in the default model.

4. MAR04002, EC 2.7.4.3
   2 ADP <=> AMP + ATP  (cytosol)
   Genes: AK2 or AK6 or AK1 or AK7 or AK3 or AK5 or AK9 or AK4 or AK8 or TAF9
   Evidence: PMID 16798851, 1969292, 211388, 6182143, 6244157
   Rhea 12976, 12973; KEGG R00127; MetaNetX MNXR95450

5. MAR04004, EC 2.7.4.3
   2 ADP => AMP + ATP  (mitochondria)
   Genes: AK2 or AK6 or AK1 or AK7 or AK3 or AK5 or AK9 or AK4 or AK8 or TAF9
   Evidence: PMID 16798851, 1969292, 211388, 6182143, 6244157
   Rhea 12976, 12973; KEGG R00127; MetaNetX MNXR95450 Closed in the default model.

6. MAR04010, EC 3.1.3.5
   AMP + H2O => adenosine + Pi  (cytosol)
   Genes: ACP3 or NT5C2 or NT5C1A or NT5C3A or NT5C or NT5E or NT5C3B or RBAK or NT5C1B or NT5M or NT5C1B-RDH14
   Evidence: PMID 1550832
   Rhea 29376, 29375; KEGG R00183; MetaNetX MNXR102037 Closed in the default model.

7. MAR04012, EC 2.7.1.20, 2.7.1.74
   adenosine + ATP => ADP + AMP + H+  (cytosol)
   Genes: ADK or DCK
   Evidence: PMID 132087, 3030413, 6315069
   Rhea 20825, 20824; KEGG R00185; MetaNetX MNXR95456 Closed in the default model.

8. MAR04481, EC 3.5.4.4
   adenosine + H2O => inosine + NH3  (cytosol)
   Genes: ADA2 or ADA
   Evidence: PMID 15016824
   KEGG R01560; MetaNetX MNXR95432

9. MAR04574, EC 2.4.2.1
   inosine + Pi <=> hypoxanthine + ribose-1-phosphate  (cytosol)
   Genes: PNP
   Evidence: PMID 2301, 37803
   KEGG R01863; MetaNetX MNXR103347

10. MAR04519, EC 1.17.1.4
   H2O + hypoxanthine + NAD+ => H+ + NADH + xanthine  (cytosol)
   Genes: XDH
   Evidence: PMID 2713424, 8248161
   Rhea 24671, 24670; KEGG R01768; MetaNetX MNXR100747

11. MAR04646, EC 1.17.1.4
   H2O + NAD+ + xanthine => H+ + NADH + urate  (cytosol)
   Genes: XDH
   Evidence: PMID 11246119, 12632927
   Rhea 16670, 16669; KEGG R02103; MetaNetX MNXR105225

12. MAR06602, EC 1.11.1.7
   H2O2 + urate => alloxan + 2 H+ + urea  (cytosol)
   Genes: PRDX6 or EPX or PXDN or PXDNL or LPO
   Evidence: PMID 10600166
   MetaNetX MNXR103755 Closed in the default model.

13. MAR06605
   H2O + urate radical <=> hydroxide + urate  (cytosol)
   Evidence: PMID 8325534

14. MAR06606
   ascorbate + urate radical <=> monodehydroascorbate + urate  (cytosol)
   Evidence: PMID 8325534

15. MAR06611, EC 1.7.3.3
   H2O + O2 + urate <=> 5-hydroxyisourate + H2O2  (cytosol)
   Rhea 21371, 21368; KEGG R02106; MetaNetX MNXR105144

16. MAR06610
   5-hydroxyisourate + H2O => allantoin + CO2  (cytosol)
   Evidence: PMID 8248161, 11342423

17. RE2591C, EC 2.5.1.18
   urate => H+ + urate radical  (cytosol)
   Evidence: PMID 8325534 Closed in the default model.

18. MAR06607
   H2O + urate radical => hydroxyl radical + urate  (cytosol) Closed in the default model.

19. MAR04649, EC 1.17.3.2
   H2O + O2 + xanthine => H2O2 + urate  (cytosol)
   Genes: XDH
   Evidence: PMID 16087479, 1643670, 16756494, 18600557, 8343533
   Rhea 21133, 21132; KEGG R02107; MetaNetX MNXR105228

20. MAR04663, EC 2.4.2.1
   Pi + xanthosine <=> ribose-1-phosphate + xanthine  (cytosol)
   Genes: PNP
   Evidence: PMID 2301, 37803
   KEGG R02297; MetaNetX MNXR103349

21. MAR04651, EC 2.4.2.15, 2.4.2.1
   guanosine + Pi <=> guanine + ribose-1-phosphate  (cytosol)
   Genes: PNP
   Evidence: PMID 2301, 37803
   KEGG R02147; MetaNetX MNXR103345

22. MAR04452, EC 2.4.2.8
   GMP + PPi <=> guanine + PRPP  (cytosol)
   Genes: HPRT1
   Evidence: PMID 15178494, 17081813, 7402756
   KEGG R01229; MetaNetX MNXR100409

23. MAR04518, EC 3.5.4.3
   guanine + H2O => NH3 + xanthine  (cytosol)
   Genes: GDA
   Evidence: PMID 10348987, 14342518, 16742482, 4821397, 4822729, 950009
   KEGG R01676; MetaNetX MNXR100464 Closed in the default model.

24. MAR04664, EC 2.4.2.22
   PRPP + xanthine => PPi + xanthosine-5-phosphate  (cytosol)
   Genes: HPRT1
   KEGG R02142 Closed in the default model.

25. MAR04046, EC 6.3.5.2
   ATP + glutamine + H2O + xanthosine-5-phosphate => AMP + glutamate + GMP + 2 H+ + PPi  (cytosol)
   Genes: GMPS
   Evidence: PMID 3436958, 6260205, 8089153
   Rhea 11681, 11680; KEGG R01231; MetaNetX MNXR100384

26. MAR04020, EC 2.7.4.8
   ADP + GDP <=> ATP + GMP  (cytosol)
   Genes: GUK1
   Evidence: PMID 8663313
   Rhea 20783, 20780; KEGG R00332; MetaNetX MNXR100144

27. MAR04419, EC 1.7.1.7
   GMP + H+ + NADPH => IMP + NADP+ + NH3  (cytosol)
   Genes: GMPR2 or GMPR
   Evidence: PMID 12009299, 12669231
   KEGG R01134; MetaNetX MNXR100382 Closed in the default model.

28. MAR04038, EC 3.5.4.10
   FAICAR <=> H2O + IMP  (cytosol)
   Genes: ATIC
   Evidence: PMID 8567683, 9332377
   KEGG R01127; MetaNetX MNXR100783

29. MAR04040, EC 1.1.1.205
   H2O + IMP + NAD+ => H+ + NADH + xanthosine-5-phosphate  (cytosol)
   Genes: IMPDH1 or IMPDH2
   Evidence: PMID 4371273
   KEGG R01130; MetaNetX MNXR100830

30. MAR04453, EC 6.3.4.1
   ATP + NH3 + xanthosine-5-phosphate => AMP + GMP + H+ + PPi  (cytosol)
   Genes: GMPS
   Evidence: PMID 6260205, 6698284, 7559506, 7706277, 8089153
   KEGG R01230; MetaNetX MNXR100383 Closed in the default model.

31. MAR04449, EC 3.1.3.5
   GMP + H2O => guanosine + Pi  (cytosol)
   Genes: ACP3 or NT5C2 or NT5C1A or NT5C3A or NT5C or NT5E or NT5C3B or RBAK or NT5C1B or NT5M or NT5C1B-RDH14
   Evidence: PMID 10899995
   Rhea 27715, 27714; KEGG R01227; MetaNetX MNXR100381 Closed in the default model.

32. MAR04705, EC 3.1.3.5
   H2O + xanthosine-5-phosphate => Pi + xanthosine  (cytosol)
   Genes: ACP3 or NT5C2 or NT5C1A or NT5C3A or NT5C or NT5E or NT5C3B or RBAK or NT5C1B or NT5M or NT5C1B-RDH14
   Evidence: PMID 11690631, 17405878, 6284244, 7999131
   KEGG R02719; MetaNetX MNXR102029 Closed in the default model.

33. MAR04042, EC 6.3.4.4
   aspartate + GTP + IMP => adenylosuccinate + GDP + 2 H+ + Pi  (cytosol)
   Genes: ADSS2 or ADSS1
   Evidence: PMID 1592113
   KEGG R01135; MetaNetX MNXR95495

34. MAR04412, EC 4.3.2.2
   AMP + fumarate <=> adenylosuccinate  (cytosol)
   Genes: TNRC6B or ADSL
   Evidence: PMID 1872474
   KEGG R01083; MetaNetX MNXR95493

35. MAR04417, EC 3.1.3.5
   H2O + IMP => inosine + Pi  (cytosol)
   Genes: ACP3 or NT5C2 or NT5C1A or NT5C3A or NT5C or NT5E or NT5C3B or RBAK or NT5C1B or NT5M or NT5C1B-RDH14
   Evidence: PMID 11690631, 7999131
   Rhea 27719, 27718; KEGG R01126; MetaNetX MNXR102030 Closed in the default model.

36. Insosine Kinase
   ATP + inosine => ADP + H+ + IMP  (cytosol)
   Rhea 21141, 21140; MetaNetX MNXR100845 Closed in the default model.

37. MAR04418, EC 2.4.2.8
   IMP + PPi => hypoxanthine + PRPP  (cytosol)
   Genes: HPRT1
   Evidence: PMID 16861950
   KEGG R01132; MetaNetX MNXR100752 Closed in the default model.

38. MAR04520, EC 1.17.3.2
   H2O + hypoxanthine + O2 => H2O2 + xanthine  (cytosol)
   Genes: XDH
   Evidence: PMID 11993848, 1643670, 3010873, 8343533
   KEGG R01769; MetaNetX MNXR105229

39. MAR04709, EC 2.4.2.1, 2.4.2.4
   2-deoxy-D-ribose-1-phosphate + hypoxanthine <=> deoxyinosine + Pi  (cytosol)
   Genes: TYMP or PNP
   Evidence: PMID 2301, 37803
   KEGG R02748; MetaNetX MNXR103348

40. MAR04085, EC 2.4.2.7
   AMP + PPi <=> adenine + PRPP  (cytosol)
   Genes: APRT
   Evidence: PMID 6778226, 692402
   Rhea 16612, 16609; KEGG R00190; MetaNetX MNXR95482

41. MAR04695, EC 2.4.2.1, 2.4.2.4
   2-deoxy-D-ribose-1-phosphate + adenine <=> deoxyadenosine + Pi  (cytosol)
   Genes: TYMP or PNP
   Evidence: PMID 2301, 37803
   KEGG R02557; MetaNetX MNXR103344

42. MAR04694, EC 3.5.4.4
   deoxyadenosine + H2O => deoxyinosine + NH3  (cytosol)
   Genes: ADA2 or ADA
   Evidence: PMID 12381379, 4625871, 9388
   KEGG R02556; MetaNetX MNXR97076

43. MAR09797
   adenine + H2O => hypoxanthine + NH3  (cytosol)
   KEGG R01244 Closed in the default model.

44. MAR04406, EC 2.4.2.14
   glutamine + H2O + PRPP => 5-phosphoribosylamine + glutamate + PPi  (cytosol)
   Genes: PPAT
   Evidence: PMID 447621, 8380692
   Rhea 14907, 14905; KEGG R01072; MetaNetX MNXR100287

45. MAR04799, EC 6.3.4.13
   5-phosphoribosylamine + ATP + glycine => ADP + GAR + H+ + Pi  (cytosol)
   Genes: GART
   Evidence: PMID 8299947
   KEGG R04144; MetaNetX MNXR103139

46. MAR04603, EC 2.4.2.1, 2.4.2.4
   2-deoxy-D-ribose-1-phosphate + guanine <=> deoxyguanosine + Pi  (cytosol)
   Genes: TYMP or PNP
   Evidence: PMID 2301, 37803
   KEGG R01969; MetaNetX MNXR103346

47. MAR04600, EC 2.7.1.113
   ATP + deoxyguanosine => ADP + dGMP + H+  (cytosol)
   Genes: DGUOK
   Evidence: PMID 15748706
   KEGG R01967; MetaNetX MNXR97323

48. MAR04602, EC 3.1.3.5
   dGMP + H2O => deoxyguanosine + Pi  (cytosol)
   Genes: ACP3 or NT5C2 or NT5C1A or NT5C3A or NT5C or NT5E or NT5C3B or RBAK or NT5C1B or NT5M or NT5C1B-RDH14
   Evidence: PMID 11690631, 17405878, 6284244, 7999131
   KEGG R01968; MetaNetX MNXR102038

49. MAR05353, EC 2.7.4.8
   ADP + dGDP <=> ATP + dGMP  (cytosol)
   Genes: GUK1
   Evidence: PMID 164875, 211390, 3024975, 4307347, 5552394
   Rhea 12700, 12697; KEGG R02090; MetaNetX MNXR97320

50. Adenosine Kinase
   adenosine + GTP => AMP + GDP + H+  (cytosol)
   Evidence: PMID 16816105, 17403938
   Rhea 52533, 52532; MetaNetX MNXR95457 Closed in the default model.

51. Adenosine Kinase
   adenosine + dGTP => AMP + dGDP + H+  (cytosol)
   Evidence: PMID 16816105, 17403938
   Rhea 52537, 52536; MetaNetX MNXR95458 Closed in the default model.

52. MAR04573, EC 2.7.1.40
   dGDP + H+ + PEP => dGTP + pyruvate  (cytosol)
   Genes: PKM or PKLR
   Evidence: PMID 1009117, 7154942
   Rhea 30793, 30791; KEGG R01858; MetaNetX MNXR95613

53. MAR04570, EC 2.7.4.6
   ADP + dGTP => ATP + dGDP  (cytosol)
   Genes: NME1-NME2 or NME3 or NME4 or NME5 or NME7 or NME6 or NME1 or NME2
   Evidence: PMID 11768308, 2546816, 2832402
   Rhea 27693, 27690; KEGG R01857; MetaNetX MNXR96118 Closed in the default model.

54. MAR04081, EC 3.1.3.5
   AMP + H2O => adenosine + Pi  (extracellular)
   Genes: ACP3 or NT5C2 or NT5C1A or NT5C3A or NT5C or NT5E or NT5C3B or RBAK or NT5C1B or NT5M or NT5C1B-RDH14
   Evidence: PMID 1550832
   Rhea 29376, 29375; KEGG R00183; MetaNetX MNXR102037 Closed in the default model.

55. MAR04482, EC 3.5.4.4
   adenosine + H2O => inosine + NH3  (extracellular)
   Genes: ADA2 or ADA
   Evidence: PMID 15016824
   KEGG R01560; MetaNetX MNXR95432

56. MAR04082, EC 3.1.3.5
   AMP + H2O => adenosine + Pi  (mitochondria)
   Genes: ACP3 or NT5C2 or NT5C1A or NT5C3A or NT5C or NT5E or NT5C3B or RBAK or NT5C1B or NT5M or NT5C1B-RDH14
   Evidence: PMID 1550832
   Rhea 29376, 29375; KEGG R00183; MetaNetX MNXR102037

57. MAR04022, EC 4.6.1.1, 4.6.1.2
   GTP => cGMP + PPi  (cytosol)
   Genes: (GUCY1B1 and GUCY1A1) or GUCY2C or ADCY2 or GUCY2F or ADCY7 or ADCY4 or GUCY2D or ADCY3 or ADCY10 or GUCY1A2 or ADCY8 or NPR2 or ADCY9 or ADCY1 or NPR1 or ADCY5 or ADCY6
   Evidence: PMID 11952099
   KEGG R00434; MetaNetX MNXR100463

58. MAR04048, EC 3.1.4.17, 3.1.4.35
   cGMP + H2O => GMP + H+  (cytosol)
   Genes: PDE4A or PDE8A or PDE6C or PDE4C or PDE10A or PDE8B or PDE4D or PDE1A or PDE1B or PDE11A or PDE6A or PDE6B or IL18BP or PDE5A or PDE6H or PDE3B or PDE1C or PDE6D or PDE9A or PDE7B or PDE3A or PDE4B or PDE6G or PDE2A or PDE7A
   Evidence: PMID 14604994
   KEGG R01234; MetaNetX MNXR100078 Closed in the default model.

59. MAR04080, EC 3.5.4.17, 3.5.4.6
   AMP + H2O => IMP + NH3  (cytosol)
   Genes: AMPD2 or AMPD1 or AMPD3
   Evidence: PMID 12482028, 7034783
   KEGG R00181; MetaNetX MNXR95824 Closed in the default model.

60. MAR04086, EC 2.4.2.7
   AMP + PPi <=> adenine + PRPP  (extracellular)
   Genes: APRT
   Evidence: PMID 6778226, 692402
   Rhea 16612, 16609; KEGG R00190; MetaNetX MNXR95482

61. MAR04134, EC 3.6.1.5, 3.6.1.6, 3.6.1.42
   GDP + H2O => GMP + H+ + Pi  (extracellular)
   Genes: ENTPD2 or ENTPD1 or ENTPD3 or CANT1 or ENTPD5 or ENTPD8 or ENTPD4 or ENTPD6
   Evidence: PMID 8529670
   Rhea 22157, 22156; KEGG R00328; MetaNetX MNXR101928

62. MAR04450, EC 3.1.3.5
   GMP + H2O => guanosine + Pi  (extracellular)
   Genes: ACP3 or NT5C2 or NT5C1A or NT5C3A or NT5C or NT5E or NT5C3B or RBAK or NT5C1B or NT5M or NT5C1B-RDH14
   Evidence: PMID 10899995
   Rhea 27715, 27714; KEGG R01227; MetaNetX MNXR100381

63. MAR04135, EC 2.7.4.8
   ADP + GDP <=> ATP + GMP  (mitochondria)
   Genes: GUK1
   Evidence: PMID 8663313
   Rhea 20783, 20780; KEGG R00332; MetaNetX MNXR100144

64. MAR04451, EC 2.7.1.73
   ADP + GMP + H+ => ATP + guanosine  (mitochondria)
   Rhea 27712, 27710; KEGG R01228; MetaNetX MNXR100432

65. MAR04168, EC 3.6.1.19, 3.6.1.8
   GTP + H2O => GMP + H+ + PPi  (cytosol)
   Genes: ITPA
   Evidence: PMID 11278832, 4310599
   Rhea 29392, 29391; KEGG R00426; MetaNetX MNXR102052 Closed in the default model.

66. MAR04171, EC 2.7.1.40
   GDP + H+ + PEP => GTP + pyruvate  (cytosol)
   Genes: PKM or PKLR
   Evidence: PMID 1009117, 7154942
   Rhea 30297, 30295; KEGG R00430; MetaNetX MNXR100460

67. MAR04290, EC 3.6.1.5
   H2O + ITP => H+ + IDP + Pi  (extracellular)
   Genes: ENTPD1 or ENTPD3 or ENTPD8
   Evidence: PMID 15652174, 16752921, 17095758
   Rhea 28331, 28330; KEGG R00719; MetaNetX MNXR100892 Closed in the default model.

68. MAR04486, EC 2.7.1.1
   glucose + ITP => glucose-6-phosphate + H+ + IDP  (cytosol)
   Genes: HKDC1 or HK1 or HK2 or HK3
   Evidence: PMID 16906315, 7061426, 7150652, 8717435
   KEGG R00725; MetaNetX MNXR105324 Closed in the default model.

69. MAR04488, EC 2.7.1.1
   fructose + ITP => fructose-6-phosphate + H+ + IDP  (cytosol)
   Genes: HKDC1 or HK1 or HK2 or HK3
   Evidence: PMID 16906315, 7061426, 7150652, 8717435
   KEGG R00876; MetaNetX MNXR105326 Closed in the default model.

70. MAR04492, EC 2.7.1.1
   ITP + mannose => H+ + IDP + mannose-6-phosphate  (cytosol)
   Genes: HKDC1 or HK1 or HK2 or HK3
   Evidence: PMID 16906315, 7061426, 7150652, 8717435
   KEGG R01327; MetaNetX MNXR105328 Closed in the default model.

71. MAR04495, EC 2.7.1.1
   glucosamine + ITP => glucosamine-6-phosphate + H+ + IDP  (cytosol)
   Genes: HKDC1 or HK1 or HK2 or HK3
   Evidence: PMID 16906315, 7061426, 7150652, 8717435
   KEGG R01964; MetaNetX MNXR105330 Closed in the default model.

72. MAR04611, EC 1.17.4.1
   ATP + thioredoxin => dATP + H2O + oxidized thioredoxin  (cytosol)
   Genes: (RRM2B and TXN2 and RRM1 and RRM2) or (RRM2B and TXN and RRM1 and RRM2)
   Evidence: PMID 6121703, 8074691
   KEGG R02014; MetaNetX MNXR104060, MNXR104070

73. MAR04487, EC 2.7.1.1
   dATP + glucose => dADP + glucose-6-phosphate + H+  (cytosol)
   Genes: HKDC1 or HK1 or HK2 or HK3
   Evidence: PMID 16906315, 7061426, 7150652, 8717435
   KEGG R01139; MetaNetX MNXR105325 Closed in the default model.

74. MAR04421, EC 2.7.1.40
   dADP + H+ + PEP => dATP + pyruvate  (cytosol)
   Genes: PKM or PKLR
   Evidence: PMID 1009117, 7154942
   Rhea 30729, 30727; KEGG R01138; MetaNetX MNXR97145

75. MAR04489, EC 2.7.1.1
   dATP + fructose => dADP + fructose-6-phosphate + H+  (cytosol)
   Genes: HKDC1 or HK1 or HK2 or HK3
   Evidence: PMID 16906315, 7061426, 7150652, 8717435
   KEGG R01140; MetaNetX MNXR105327 Closed in the default model.

76. MAR04480, EC 2.7.4.11, 2.7.4.3
   ADP + dADP <=> ATP + dAMP  (cytosol)
   Genes: AK2 or ACADVL or AK6 or ACOX3 or AK1 or ACADM or AK7 or AK3 or ACAD8 or AK5 or AK9 or AK4 or AK8 or ACAD9
   Evidence: PMID 11768308
   Rhea 23103, 23100; KEGG R01547; MetaNetX MNXR96117

77. MAR04632, EC 3.1.3.5
   dAMP + H2O => deoxyadenosine + Pi  (cytosol)
   Genes: ACP3 or NT5C2 or NT5C1A or NT5C3A or NT5C or NT5E or NT5C3B or RBAK or NT5C1B or NT5M or NT5C1B-RDH14
   Evidence: PMID 11690631, 17405878, 6284244, 7999131
   KEGG R02088; MetaNetX MNXR102036

78. MAR04493, EC 2.7.1.1
   dATP + mannose => dADP + H+ + mannose-6-phosphate  (cytosol)
   Genes: HKDC1 or HK1 or HK2 or HK3
   Evidence: PMID 16906315, 7061426, 7150652, 8717435
   KEGG R01330; MetaNetX MNXR105329 Closed in the default model.

79. MAR04496, EC 2.7.1.1
   dATP + glucosamine => dADP + glucosamine-6-phosphate + H+  (cytosol)
   Genes: HKDC1 or HK1 or HK2 or HK3
   Evidence: PMID 16906315, 7061426, 7150652, 8717435
   KEGG R01965; MetaNetX MNXR105331

80. MAR04044, EC 2.7.4.6
   ADP + dATP => ATP + dADP  (cytosol)
   Genes: NME1-NME2 or NME3 or NME4 or NME5 or NME7 or NME6 or NME1 or NME2
   Evidence: PMID 11768308
   Rhea 27677, 27674; KEGG R01137; MetaNetX MNXR101940 Closed in the default model.

81. MAR04612, EC 1.17.4.1
   ADP + thioredoxin => dADP + H2O + oxidized thioredoxin  (cytosol)
   Genes: (RRM2B and TXN2 and RRM1 and RRM2) or (RRM2B and TXN and RRM1 and RRM2)
   Evidence: PMID 6121703, 8074691
   KEGG R02017; MetaNetX MNXR104060

82. MAR04614, EC 1.17.4.1
   GTP + thioredoxin => dGTP + H2O + oxidized thioredoxin  (cytosol)
   Genes: (RRM2B and TXN2 and RRM1 and RRM2) or (RRM2B and TXN and RRM1 and RRM2)
   Evidence: PMID 6121703, 8074691
   KEGG R02020; MetaNetX MNXR104060, MNXR104073

83. MAR04615, EC 1.17.4.1
   GDP + thioredoxin => dGDP + H2O + oxidized thioredoxin  (cytosol)
   Genes: (RRM2B and TXN2 and RRM1 and RRM2) or (RRM2B and TXN and RRM1 and RRM2)
   Evidence: PMID 6121703, 8074691
   KEGG R02019; MetaNetX MNXR104060, MNXR104062

84. MAR04617, EC 1.17.4.1
   CTP + thioredoxin => dCTP + H2O + oxidized thioredoxin  (cytosol)
   Genes: (RRM2B and TXN2 and RRM1 and RRM2) or (RRM2B and TXN and RRM1 and RRM2)
   Evidence: PMID 6121703, 8074691
   KEGG R02022; MetaNetX MNXR104060, MNXR104076

85. MAR04618, EC 1.17.4.1
   thioredoxin + UTP => dUTP + H2O + oxidized thioredoxin  (cytosol)
   Genes: (RRM2B and TXN2 and RRM1 and RRM2) or (RRM2B and TXN and RRM1 and RRM2)
   Evidence: PMID 6121703, 8074691
   KEGG R02023; MetaNetX MNXR104060, MNXR104079

86. MAR04619, EC 1.17.4.1
   CDP + thioredoxin => dCDP + H2O + oxidized thioredoxin  (cytosol)
   Genes: (RRM2B and TXN2 and RRM1 and RRM2) or (RRM2B and TXN and RRM1 and RRM2)
   Evidence: PMID 6121703, 8074691
   KEGG R02024; MetaNetX MNXR104060, MNXR104064

87. MAR04621, EC 1.17.4.1
   thioredoxin + UDP => dUDP + H2O + oxidized thioredoxin  (cytosol)
   Genes: (RRM2B and TXN2 and RRM1 and RRM2) or (RRM2B and TXN and RRM1 and RRM2)
   Evidence: PMID 6121703, 8074691
   KEGG R02018; MetaNetX MNXR104060, MNXR104066

88. MAR04804, EC 4.1.1.21
   5-phosphoribosyl-4-carboxy-5-aminoimidazole + H+ <=> AIR + CO2  (cytosol)
   Genes: PAICS
   Evidence: PMID 4772278
   KEGG R04209; MetaNetX MNXR108735, MNXR95646

89. MAR04808, EC 6.3.5.3
   ATP + glutamine + H2O + N-formyl-GAR => 5-phosphoribosylformylglycinamidine + ADP + glutamate + H+ + Pi  (cytosol)
   Genes: PFAS
   Evidence: PMID 6722784
   KEGG R04463; MetaNetX MNXR103165, MNXR108904

90. MAR04802, EC 6.3.3.1
   5-phosphoribosylformylglycinamidine + ATP => ADP + AIR + 2 H+ + Pi  (cytosol)
   Genes: GART
   Evidence: PMID 4084560
   KEGG R04208; MetaNetX MNXR103157, MNXR108734

91. MAR04810, EC 6.3.2.6
   5-phosphoribosyl-4-carboxy-5-aminoimidazole + aspartate + ATP => ADP + H+ + Pi + SAICAR  (cytosol)
   Genes: PAICS
   Evidence: PMID 17224163
   KEGG R04591; MetaNetX MNXR103158, MNXR108987

92. MAR04812, EC 4.3.2.2
   AICAR + fumarate <=> SAICAR  (cytosol)
   Genes: TNRC6B or ADSL
   Evidence: PMID 1872474
   KEGG R04559; MetaNetX MNXR108966, MNXR95494

93. MAR04814, EC 2.1.2.3
   10-formyl-THF + AICAR <=> FAICAR + THF  (cytosol)
   Genes: ATIC
   Evidence: PMID 11381136
   KEGG R04560; MetaNetX MNXR95639

94. MAR05301, EC 2.7.1.48
   GTP + uridine => GDP + H+ + UMP  (cytosol)
   Genes: UCK1 or UCK2 or UCKL1
   Rhea 27651, 27650; KEGG R00968; MetaNetX MNXR105163 Closed in the default model.

95. MAR06603, EC 1.11.1.7
   H2O2 + urate <=> alloxan + 2 H+ + urea  (extracellular)
   Genes: PRDX6 or EPX or PXDN or PXDNL or LPO
   Evidence: PMID 10600166
   MetaNetX MNXR103755

96. MAR07144, EC 3.6.1.13, 3.6.1.53
   ADP-ribose + H2O => AMP + 2 H+ + ribose-5-phosphate  (cytosol)
   Genes: TRPM2 or NUDT5 or ADPRM or NUDT9
   KEGG R01054; MetaNetX MNXR106807, MNXR95480 Closed in the default model.

97. MAR08755, EC 1.17.3.2
   H2O + hypoxanthine + O2 => H2O2 + xanthine  (peroxisome)
   Genes: XDH
   KEGG R01769; MetaNetX MNXR105229

98. MAR04648, EC 1.17.1.4
   H2O + NAD+ + xanthine => H+ + NADH + urate  (peroxisome)
   Genes: XDH
   Evidence: PMID 11246119, 12632927
   Rhea 16670, 16669; KEGG R02103; MetaNetX MNXR105225

99. MAR04650, EC 1.17.3.2
   H2O + O2 + xanthine => H2O2 + urate  (peroxisome)
   Genes: XDH
   Evidence: PMID 16087479, 1643670, 16756494, 18600557, 8343533
   Rhea 21133, 21132; KEGG R02107; MetaNetX MNXR105228

100. MAR04016, EC 2.7.4.6
   ADP + GTP => ATP + GDP  (cytosol)
   Genes: NME1-NME2 or NME3 or NME4 or NME5 or NME7 or NME6 or NME1 or NME2
   Evidence: PMID 11768308
   Rhea 27689, 27686; KEGG R00330; MetaNetX MNXR96119 Closed in the default model.

101. MAR04018, EC 2.7.4.6
   ADP + GTP => ATP + GDP  (mitochondria)
   Genes: NME1-NME2 or NME3 or NME4 or NME5 or NME7 or NME6 or NME1 or NME2
   Evidence: PMID 11768308
   Rhea 27689, 27686; KEGG R00330; MetaNetX MNXR96119 Closed in the default model.

102. MAR04291, EC 2.7.4.6
   ADP + ITP => ATP + IDP  (cytosol)
   Genes: NME1-NME2 or NME3 or NME4 or NME5 or NME7 or NME6 or NME1 or NME2
   Evidence: PMID 11768308
   Rhea 30350, 30347; KEGG R00722; MetaNetX MNXR101941 Closed in the default model.

103. MAR04420, EC 2.7.4.6
   ADP + dATP => ATP + dADP  (mitochondria)
   Genes: NME1-NME2 or NME3 or NME4 or NME5 or NME7 or NME6 or NME1 or NME2
   Evidence: PMID 11768308
   Rhea 27676, 27674; KEGG R01137; MetaNetX MNXR101940 Closed in the default model.

104. MAR04572, EC 2.7.4.6
   ADP + dGTP => ATP + dGDP  (mitochondria)
   Genes: NME1-NME2 or NME3 or NME4 or NME5 or NME7 or NME6 or NME1 or NME2
   Evidence: PMID 11768308, 2546816, 2832402
   Rhea 27692, 27690; KEGG R01857; MetaNetX MNXR96118

Genes: ENTPD2, ENTPD1, ENTPD3, CANT1, ENTPD5, ENTPD8, ENTPD4, ENTPD6, GUCY1B1, GUCY1A1, GUCY2C, ADCY2, GUCY2F, ADCY7, ADCY4, GUCY2D, ADCY3, ADCY10, GUCY1A2, ADCY8, NPR2, ADCY9, ADCY1, NPR1, ADCY5, ADCY6, AK2, AK6, AK1, AK7, AK3, AK5, AK9, AK4, AK8, TAF9, ACP3, NT5C2, NT5C1A, NT5C3A, NT5C, NT5E, NT5C3B, RBAK, NT5C1B, NT5M, NT5C1B-RDH14, ADK, DCK, PDE4A, PDE8A, PDE6C, PDE4C, PDE10A, PDE8B, PDE4D, PDE1A, PDE1B, PDE11A, PDE6A, PDE6B, IL18BP, PDE5A, PDE6H, PDE3B, PDE1C, PDE6D, PDE9A, PDE7B, PDE3A, PDE4B, PDE6G, PDE2A, PDE7A, GUK1, ATIC, IMPDH1, IMPDH2, ADSS2, ADSS1, GMPS, AMPD2, AMPD1, AMPD3, APRT, ITPA, PKM, PKLR, PPAT, TNRC6B, ADSL, HPRT1, GMPR2, GMPR, ACADVL, ACOX3, ACADM, ACAD8, ACAD9, ADA2, ADA, HKDC1, HK1, HK2, HK3, GDA, XDH, PNP, DGUOK, TYMP, RRM2B, TXN2, RRM1, RRM2, TXN, GART, PAICS, PFAS, UCK1, UCK2, UCKL1, PRDX6, EPX, PXDN, PXDNL, LPO, TRPM2, NUDT5, ADPRM, NUDT9, NME1-NME2, NME3, NME4, NME5, NME7, NME6, NME1, NME2

Subsystem: Purine metabolism